A KEGG organism pathway
Organism: Haloarcula hispanica ATCC 33960 (Prokaryotes > Archaea > Methanobacteriota > Haloarcula)
Projected from a reference pathway through KEGG orthologs, so not all of it need apply to this organism.

[Reactions]
* L-Asparaginyl-tRNA(Asn) => L-Aspartyl-tRNA(Asn). L-Asparaginyl-tRNA(Asn) + L-Glutamate + Orthophosphate + ADP <=> L-Aspartyl-tRNA(Asn) + L-Glutamine + ATP + H2O (R04212, EC 6.3.5.6). Catalysed by aspartyl-tRNA(Asn)/glutamyl-tRNA(Gln) amidotransferase subunit A: gatA (HAH_1944); aspartyl-tRNA(Asn)/glutamyl-tRNA(Gln) amidotransferase subunit B: gatB (HAH_2184); aspartyl-tRNA(Asn)/glutamyl-tRNA(Gln) amidotransferase subunit C: gatC (HAH_1945).
* Glutaminyl-tRNA => L-Glutamyl-tRNA(Gln). Glutaminyl-tRNA + L-Glutamate + Orthophosphate + ADP <=> L-Glutamyl-tRNA(Gln) + L-Glutamine + ATP + H2O (R03905, EC 6.3.5.7). Catalysed by aspartyl-tRNA(Asn)/glutamyl-tRNA(Gln) amidotransferase subunit A: gatA; aspartyl-tRNA(Asn)/glutamyl-tRNA(Gln) amidotransferase subunit B: gatB; aspartyl-tRNA(Asn)/glutamyl-tRNA(Gln) amidotransferase subunit C: gatC.
* L-Glutamate => L-Glutamyl-tRNA(Glu). tRNA(Glu) + L-Glutamate + ATP <=> L-Glutamyl-tRNA(Glu) + Diphosphate + AMP (R05578, EC 6.1.1.17). Catalysed by glutamyl-tRNA synthetase: gltX (HAH_0840).

[Other genes on the map]
* HAH_0233: tRNA-Ala [K14218]
* HAH_2002: tRNA-Ala [K14218]
* HAH_2839: tRNA-Ala [K14218]
* HAH_0024: tRNA-Arg [K14219]
* HAH_1118: tRNA-Arg [K14219]
* HAH_1932: tRNA-Arg [K14219]
* HAH_2657: tRNA-Arg [K14219]
* HAH_2756: tRNA-Arg [K14219]
* HAH_2750: tRNA-Asn [K14220]
* HAH_2864: tRNA-Asp [K14221]
* HAH_2865: tRNA-Asp [K14221]
* HAH_0236: tRNA-Cys [K14222]
* HAH_2350: tRNA-Gln [K14223]
* HAH_3067: tRNA-Gln [K14223]
* HAH_1463: tRNA-Glu [K14224]
* HAH_1687: tRNA-Glu [K14224]
* HAH_1100: tRNA-Gly [K14225]
* HAH_2156: tRNA-Gly [K14225]
* HAH_2918: tRNA-Gly [K14225]
* HAH_0036: tRNA-His [K14226]
* HAH_0553: tRNA-Ile [K14227]
* HAH_0531: tRNA-Leu [K14228]
* HAH_0822: tRNA-Leu [K14228]
* HAH_1508: tRNA-Leu [K14228]
* HAH_1510: tRNA-Leu [K14228]
* HAH_1650: tRNA-Leu [K14228]
* HAH_0250: tRNA-Lys [K14229]
* HAH_1392: tRNA-Lys [K14229]
* HAH_0738: tRNA-Met [K14230]
* HAH_2171: tRNA-Met [K14230]
* HAH_2749: tRNA-Met [K14230]
* HAH_2774: tRNA-Phe [K14231]
* HAH_0047: tRNA-Pro [K14232]
* HAH_0497: tRNA-Pro [K14232]
* HAH_1277: tRNA-Pro [K14232]
* HAH_0817: tRNA-Ser [K14233]
* HAH_0872: tRNA-Ser [K14233]
* HAH_2231: tRNA-Ser [K14233]
* HAH_2937: tRNA-Ser [K14233]
* HAH_0865: tRNA-Thr [K14234]
* HAH_1979: tRNA-Thr [K14234]
* HAH_2913: tRNA-Thr [K14234]
* HAH_1400: tRNA-Trp [K14235]
* HAH_1709: tRNA-Trp [K14235]
* HAH_2506: tRNA-Tyr [K14236]
* HAH_2041: tRNA-Val [K14237]
* HAH_2092: tRNA-Val [K14237]
* HAH_2772: tRNA-Val [K14237]

This pathway is Aminoacyl-tRNA biosynthesis - Haloarcula hispanica ATCC 33960.
KEGG pathway hhi00970
Class: Genetic Information Processing > Translation
